One subsystem of Lactobacillus curvatus strain MRS6 (Tjmoutinho/Lactobacillus), a genome-scale metabolic model of Latilactobacillus curvatus: 6 reactions and 2 genes.
The model file names no subsystems; reactions are grouped by the subsystem or pathway that their identifiers have in BiGG, VMH, KEGG or MetaCyc, so a group may be only a fragment of its pathway.

1. GTP 8,9-hydrolase, EC 3.5.4.16
   H2O + GTP => Formamidopyrimidine nucleoside triphosphate  (cytosol)
   Genes: 28038__SBML_DOT1SBML_DOT__peg_._326

2. formamidopyrimidine nucleoside triphosphate amidohydrolase, EC 3.5.4.16
   H2O + Formamidopyrimidine nucleoside triphosphate <=> Formate + H+ + 2,5-Diaminopyrimidine nucleoside triphosphate  (cytosol)
   Genes: 28038__SBML_DOT1SBML_DOT__peg_._326

3. 2,5-Diaminopyrimidine nucleoside triphosphate mutase, EC 3.5.4.16
   2,5-Diaminopyrimidine nucleoside triphosphate <=> 2,5-Diamino-6-(5'-triphosphoryl-3',4'-trihydroxy-2'-oxopentyl)- amino-4-oxopyrimidine  (cytosol)
   Genes: 28038__SBML_DOT1SBML_DOT__peg_._326

4. 2-Amino-4-hydroxy-6-(erythro-1,2,3-trihydroxypropyl) dihydropteridine triphosphate hydrolase, EC 3.5.4.16
   2,5-Diamino-6-(5'-triphosphoryl-3',4'-trihydroxy-2'-oxopentyl)- amino-4-oxopyrimidine => H2O + 7,8-Dihydroneopterin 3'-triphosphate  (cytosol)
   Genes: 28038__SBML_DOT1SBML_DOT__peg_._326

5. 7,8-dihydropteroate:L-glutamate ligase (ADP-forming), EC 6.3.2.12, 6.3.2.17
   ATP + L-Glutamate + Dihydropteroate => ADP + Phosphate + H+ + Dihydrofolate  (cytosol)
   Genes: 28038__SBML_DOT1SBML_DOT__peg_._1035 and 28038__SBML_DOT1SBML_DOT__peg_._1035

6. Tetrahydrofolate:L-glutamate gamma-ligase (ADP-forming), EC 6.3.2.17
   ATP + L-Glutamate + Tetrahydrofolate => ADP + Phosphate + H+ + THF-L-glutamate  (cytosol)
   Genes: 28038__SBML_DOT1SBML_DOT__peg_._1035 and 28038__SBML_DOT1SBML_DOT__peg_._1035

Subsystem: Folate biosynthesis